One subsystem of AGORA2 Staphylococcus aureus subsp aureus CIG1242, a genome-scale metabolic model of Staphylococcus aureus subsp aureus CIG1242, version 2.01: 11 reactions and 10 genes.

1. acyl-carrier protein synthase, EC 2.7.8.7
   apoprotein + Coenzyme A → acyl carrier protein + proton + adenosine 3,5-bismonophosphate(4-)  (cytosol)
   Genes: DH55_RS15055

2. 3-methyl-2-oxobutanoate hydroxymethyltransferase, EC 2.1.2.11
   3-methyl-2-oxobutanoate + Water + 5,10-Methylenetetrahydrofolate → 2-Dehydropantoate + 5,6,7,8-Tetrahydrofolate  (cytosol)
   Genes: 931436.3.2770.peg

3. 2-dehydropantoate 2-reductase, EC 1.1.1.169
   2-Dehydropantoate + proton + Nicotinamide adenine dinucleotide phosphate - reduced → Nicotinamide adenine dinucleotide phosphate + (R)-Pantoate  (cytosol)
   Genes: 931436.3.2625.peg or 931436.3.2771.peg

4. pantothenate synthase, EC 6.3.2.1
   beta-alanine + ATP + (R)-Pantoate → AMP + proton + (R)-Pantothenate + Diphosphate  (cytosol)
   Genes: 931436.3.2769.peg

5. Pantothenate Kinase, EC 2.7.1.33
   ATP + (R)-Pantothenate → D-4-Phosphopantothenate + ADP + proton  (cytosol)
   Genes: 931436.3.2180_8.peg

6. Phosphopantothenate-Cysteine Ligase, EC 6.3.2.-, 6.3.2.5
   D-4-Phosphopantothenate + ATP + L-cysteine → N-((R)-4-Phosphopantothenoyl)-L-cysteine + AMP + proton + Diphosphate  (cytosol)
   Genes: DH55_RS10150

7. Phosphopantothenoylcysteine Decarboxylase, EC 4.1.1.36
   N-((R)-4-Phosphopantothenoyl)-L-cysteine + proton → Carbon dioxide + Pantetheine 4-phosphate  (cytosol)
   Genes: 931436.3.1228.peg

8. Phosphopantetheine Adenylyltransferase (Ec 2.7.7.3)
   ATP + proton + Pantetheine 4-phosphate → Dephospho-CoA + Diphosphate  (cytosol)
   Genes: 931436.3.1140_15.peg

9. Dephospho Coenzyme A Kinase, EC 2.7.1.24
   ATP + Dephospho-CoA → ADP + Coenzyme A + proton  (cytosol)
   Genes: 931436.3.1809_12.peg

10. ATP:Pantothenate 4-Phosphotransferase, EC 2.7.1.33
   ATP + pantetheine ⇌ ADP + proton + Pantetheine 4-phosphate  (cytosol)
   Genes: 931436.3.2180_8.peg

11. (R)-4-Phosphopantothenate:L-Cysteine Ligase Ec:6.3.2.5
   D-4-Phosphopantothenate + CTP + L-cysteine → N-((R)-4-Phosphopantothenoyl)-L-cysteine + CMP + proton + Diphosphate  (cytosol)
   Genes: 931436.3.1228.peg

Subsystem: CoA synthesis